Ubiquinone and other terpenoid-quinone biosynthesis in Streptococcus macedonicus 679
Subsystem of AGORA2 Streptococcus macedonicus 679, a genome-scale metabolic model of Streptococcus macedonicus 679, version 2.01. It holds 13 reactions.

1. Chorismate pyruvate lyase (CHRPL), EC 4.1.3.40
   chorismate => 4-hydroxybenzoate + Pyruvate  (cytosol)

2. Hydroxybenzoate octaprenyltransferase (HBZOPT), EC 2.5.1.39
   4-hydroxybenzoate + all-trans-Octaprenyl diphosphate => 3-Octaprenyl-4-hydroxybenzoate + Diphosphate  (cytosol)

3. Octaprenyl-hydroxybenzoate decarboxylase (OPHBDC), EC 4.1.1.-
   3-Octaprenyl-4-hydroxybenzoate + proton => 2-Octaprenylphenol + Carbon dioxide  (cytosol)

4. 2-Octaprenylphenol hydroxylase (anaerobic) (OPHHX3)
   2-Octaprenylphenol + 2 ATP + 3 Water + Nicotinamide adenine dinucleotide => 2-Octaprenyl-6-hydroxyphenol + 2 ADP + 3 proton + Nicotinamide adenine dinucleotide - reduced + 2 hydrogenphosphate  (cytosol)

5. 2-octaprenyl-6-hydroxyphenol methylase (OHPHM), EC 2.1.1.222, 2.1.1.64
   2-Octaprenyl-6-hydroxyphenol + S-Adenosyl-L-methionine => 2-Octaprenyl-6-methoxyphenol + S-Adenosyl-L-homocysteine + proton  (cytosol)

6. 2-octaprenyl-6-methoxyphenol hydroxylase (anaerobic) (OMPHHX3), EC 1.14.13.-
   2-Octaprenyl-6-methoxyphenol + 2 ATP + 3 Water + Nicotinamide adenine dinucleotide => 2-Octaprenyl-6-methoxy-1,4-benzoquinol + 2 ADP + 3 proton + Nicotinamide adenine dinucleotide - reduced + 2 hydrogenphosphate  (cytosol)

7. 2-Octaprenyl-6-methoxy-benzoquinol methylase (OMBZLM), EC 2.1.1.201
   2-Octaprenyl-6-methoxy-1,4-benzoquinol + S-Adenosyl-L-methionine => 2-Octaprenyl-3-methyl-6-methoxy- 1,4-benzoquinol + S-Adenosyl-L-homocysteine + proton  (cytosol)

8. 2-Octaprenyl-3-methyl-6-methoxy-1,4-benzoquinol hydroxylase (anaerobic) (OMMBLHX3), EC 1.14.13.-
   2-Octaprenyl-3-methyl-6-methoxy- 1,4-benzoquinol + 2 ATP + 3 Water + Nicotinamide adenine dinucleotide => 2-Octaprenyl-3-methyl-5-hydroxy-6-methoxy-1,4-benzoquinol + 2 ADP + 3 proton + Nicotinamide adenine dinucleotide - reduced + 2 hydrogenphosphate  (cytosol)

9. 3-Dimethylubiquinonol 3-methyltransferase (DMQMT), EC 2.1.1.64
   2-Octaprenyl-3-methyl-5-hydroxy-6-methoxy-1,4-benzoquinol + S-Adenosyl-L-methionine => S-Adenosyl-L-homocysteine + proton + Ubiquinol-8  (cytosol)

10. S-adenosylmethione:2-demthylmenaquinone methyltransferase (menaquinone 7), reversed (AMMQT7rev), EC 2.1.1.163
   S-Adenosyl-L-homocysteine + proton + Menaquinone 7 => 2-Demethylmenaquinone 7 + S-Adenosyl-L-methionine  (cytosol)

11. 1,4-dihydroxy-2-naphthoate polyprenyltransferase (DHNAOT7), EC 2.5.1.74
   2-Demethylmenaquinone 7 + Carbon dioxide + Nicotinamide adenine dinucleotide - reduced + Diphosphate => 1,4-Dihydroxy-2-naphthoate + all-trans-Heptaprenyl diphosphate + Nicotinamide adenine dinucleotide  (cytosol)

12. 1,4-dihydroxy-2-naphthoate octaprenyltransferase (DHNAOT4), EC 2.5.1.74
   1,4-Dihydroxy-2-naphthoate + proton + all-trans-Octaprenyl diphosphate => 2-Demethylmenaquinol 8 + Carbon dioxide + Diphosphate  (cytosol)

13. S-adenosylmethione:2-demthylmenaquinole methyltransferase (menaquinone 8) (AMMQLT8), EC 2.1.1.163
   2-Demethylmenaquinol 8 + S-Adenosyl-L-methionine => S-Adenosyl-L-homocysteine + proton + Menaquinol 8  (cytosol)